Urea cycle in Edwardsiella tarda ATCC 23685
Subsystem of AGORA2 Edwardsiella tarda ATCC 23685, a genome-scale metabolic model of Edwardsiella tarda ATCC 23685, version 2.01. It holds 6 reactions and 6 genes.

1. N-acetylglutamate synthase (ACGS), EC 2.3.1.1
   Acetyl-CoA + L-glutamate → N-acetyl-L-glutamate(2-) + CoA + H+  (cytosol)
   Genes: 500638.3.2431_1.peg

2. Acetylornithine deacetylase, reversible (ACODAr), EC 3.5.1.14, 3.5.1.16
   N(2)-acetyl-L-ornithine + H2O ⇌ Acetate + Ornithine  (cytosol)
   Genes: 500638.3.3081_8_10.peg or 500638.3.3081_8_10.peg

3. ornithine carbamoyltransferase (OCBT), EC 2.1.3.3
   Carbamoyl phosphate + Ornithine ⇌ L-citrulline + H+ + phosphate  (cytosol)
   Genes: 500638.3.2729_21.peg

4. Ornithine Decarboxylase (ORNDC), EC 4.1.1.17
   H+ + Ornithine → CO2 + Putrescine  (cytosol)
   Genes: 500638.3.peg.154 or 500638.3.peg.2789

5. N-acetyl-g-glutamyl-phosphate reductase (AGPR), EC 1.2.1.38
   2-acetamido-5-oxopentanoate + NADP+ + phosphate ⇌ N-acetyl-L-gamma-glutamyl phosphate(3-) + H+ + NADPH  (cytosol)
   Genes: 500638.3.50_5.peg

6. L-Glutamate 5-Semialdehyde Dehydratase (Spontaneous) (G5SADs)
   L-Glutamate 5-semialdehyde → 1-Pyrroline-5-carboxylate + H2O + H+  (cytosol)